One subsystem of Path2Models BMID000000142670, a genome-scale metabolic model of Blattabacterium sp. (Blaberus giganteus): 1 reaction and 1 gene.
The model assigns no subsystems; reactions are grouped by the KEGG pathway of their KEGG reaction, so a group may be only a fragment of its pathway. Arrows are two-way because the pipeline did not curate directions.

reaction | equation | compartment | EC | gene rule | PMID
delta2-isopentenyl-diphosphate:tRNA isopentenyltransferase | Dimethylallyl diphosphate + polynucleotide <-> diphosphate(3-) + tRNA containing 6-isopentenyladenosine | intracellular | 2.5.1.75, 2.5.1.8 | BGIGA_442 | -

Subsystem: Zeatin biosynthesis